One subsystem of AGORA2 Streptococcus pneumoniae PNI0153, a genome-scale metabolic model of Streptococcus pneumoniae PNI0153, version 2.01: 3 reactions and 2 genes.

1. 6, 7-Dihydropteridine Reductase, EC 1.5.1.34
   6,7-dihydrobiopterin + H+ + NADH → NAD+ + 5,6,7,8-tetrahydrobiopterin  (cytosol)
   Genes: PNI0153_RS04905
   MetaNetX MNXR97436

2. GTP Cyclohydrolase I, EC 3.5.4.16
   GTP + H2O → 7,8-dihydroneopterin 3-triphosphate(4-) + Formate + H+  (cytosol)
   Genes: 1159094.3.1984_1.peg
   Rhea 17476; KEGG R00424; MetaNetX MNXR100453

3. NADPH:6, 7-Dihydropteridine Oxidoreductase Ec:1.5.1.34
   6,7-dihydrobiopterin + H+ + NADPH → NADP+ + 5,6,7,8-tetrahydrobiopterin  (cytosol)
   Genes: PNI0153_RS04905
   MetaNetX MNXR105334

Genes: PNI0153_RS04905, 1159094.3.1984_1.peg

Subsystem: Tetrahydrobiopterin metabolism